TBhypo2152Balanced (celawson87/reverseEcology): Peptidoglycan Biosynthesis|Photorespiration (oxidative C2 cycle)|Glutamine synthetases|Peptidoglycan Biosynthesis 2|Glutamine, Glutamate, Aspartate and Asparagine Biosynthesis|Ammonia assimilation
Organism: an organism or community that the file does not name
3 reactions and 1 gene.

- ATP + Undecaprenyl-diphospho-N-acetylmuramoyl--N-acetylglucosamine-L-ala-D-glu-meso-2-6-diaminopimeloyl-D-ala-D-ala + NH3 -> ADP + H+ + Phosphate + Undecaprenyl-diphospho-N-acetylmuramoyl-(N-acetylglucosamine)-L-alanyl-D-glutaminyl-meso-2,6-diaminopimeloyl-D-alanyl-D-alanine in the cytoplasm. Undecaprenyl-diphospho-N-acetylmuramoyl-(N-acetylglucosamine)- (EC 6.3.1.2), encoded by kb|g.234891.CDS.344.
- ATP + NH3 + Undecaprenyl-diphospho-N-acetylmuramoyl-(N-acetylglucosamine)-L-alanyl-gamma-D-glutamyl-L-lysyl-D-alanyl-D-alanine -> ADP + H+ + Phosphate + Undecaprenyl-diphospho-N-acetylmuramoyl-(N-acetylglucosamine)-L-alanyl-D-isoglutaminyl-L-lysyl-D-alanyl-D-alanine in the cytoplasm. Undecaprenyl-diphospho-N-acetylmuramoyl-(N-acetylglucosamine)- (EC 6.3.1.2), encoded by kb|g.234891.CDS.344.
- ATP + NH3 + Undecaprenyl-diphospho-N-acetylmuramoyl-(N-acetylglucosamine)-L-alanyl-D-glutamyl-L-lysyl-D-alanyl-D-alanine -> ADP + H+ + Phosphate + Undecaprenyl-diphospho-N-acetylmuramoyl-(N-acetylglucosamine)-L-alanyl-D-glutaminyl-L-lysyl-D-alanyl-D-alanine in the cytoplasm. Undecaprenyl-diphospho-N-acetylmuramoyl-(N-acetylglucosamine)- (EC 6.3.1.2), encoded by kb|g.234891.CDS.344.